ModelinRefCondition_gdp_c (bgoli/cbmpy-dev): Arginine and proline metabolism
Organism: an organism or community that the file does not name
34 reactions.
The model file names no subsystems; reactions are grouped by the subsystem or pathway that their identifiers have in BiGG, VMH, KEGG or MetaCyc, so a group may be only a fragment of its pathway.

1. L-hydroxyproline reductase (NADP), EC 1.5.1.12, 1.5.1.2
   2 H+ + NADPH + L-1-Pyrroline-3-hydroxy-5-carboxylate <=> NADP+ + trans-4-Hydroxy-L-proline  (cytosol)

2. L-hydroxyproline reductase (NAD), EC 1.5.1.12, 1.5.1.2
   2 H+ + NADH + L-1-Pyrroline-3-hydroxy-5-carboxylate <=> NAD+ + trans-4-Hydroxy-L-proline  (cytosol)

3. L-Proline,2-oxoglutarate:oxygen oxidoreductase (4-hydroxylating) (ER), EC 1.14.11, 1.14.11.2
   O2 + L-Proline + 2-Oxoglutarate <=> Succinate + CO2 + trans-4-Hydroxy-L-proline  (cytosol)

4. Carbamate kinase
   ATP + CO2 + Ammonium => ADP + 2 H+ + Carbamoyl phosphate  (cytosol)

5. ornithine carbamoyltransferase, EC 2.1.3.3
   Carbamoyl phosphate + Ornithine <=> H+ + Phosphate + L-Citrulline  (cytosol)

6. argininosuccinate synthase, EC 6.3.4.5
   ATP + L-Aspartate + L-Citrulline => H+ + Diphosphate + AMP + N(omega)-(L-Arginino)succinate  (cytosol)

7. argininosuccinate lyase, EC 4.3.2.1
   N(omega)-(L-Arginino)succinate <=> Fumarate + L-Arginine  (cytosol)

8. arginine decarboxylase, EC 4.1.1.19
   H+ + L-Arginine => CO2 + Agmatine  (cytosol)

9. agmatinase, EC 3.5.3.11
   H2O + Agmatine => Putrescine + Urea  (cytosol)

10. spermidine synthase, EC 2.5.1.16
   Putrescine + S-Adenosylmethioninamine => H+ + 5-Methylthioadenosine + Spermidine  (cytosol)

11. 5'-methylthioadenosine phosphorylase, EC 2.4.2.28
   Phosphate + 5-Methylthioadenosine => Adenine + 5-Methylthio-5-deoxy-D-ribose 1-phosphate  (cytosol)

12. 5-methylthioribose-1-phosphate isomerase, EC 5.3.1.23
   5-Methylthio-5-deoxy-D-ribose 1-phosphate => 5-Methylthio-5-deoxy-D-ribulose 1-phosphate  (cytosol)

13. amidase, EC 3.5.1.4
   H2O + 4-Guanidinobutanamide => Ammonium + 4-Guanidinobutanoate  (cytosol)

14. 4 Guanidinobutanoate, EC 1.2.1.54
   4-Guanidinobutanal + NAD+ + H2O <=> 4-Guanidinobutanoate + NADH + H+  (cytosol)

15. 4-Guanidinobutanoate amidinohydrolase, EC 3.5.3.7
   4-Guanidinobutanoate + H2O => 4-Aminobutanoate + Urea  (cytosol)

16. 4-aminobutyrate transaminase, EC 2.6.1.19
   4-Aminobutanoate + 2-Oxoglutarate => L-Glutamate + Succinic semialdehyde  (cytosol)

17. N-acetylglutamate synthase, EC 2.3.1.1
   Acetyl-CoA + L-Glutamate => H+ + N-Acetyl-L-glutamate + CoA  (cytosol)

18. acetylglutamate kinase, EC 2.7.2.8
   ATP + N-Acetyl-L-glutamate => ADP + N-Acetyl-L-glutamyl 5-phosphate  (cytosol)

19. N-acetyl-g-glutamyl-phosphate reductase, EC 1.2.1.38
   NADP+ + Phosphate + N-Acetyl-L-glutamate 5-semialdehyde <=> H+ + NADPH + N-Acetyl-L-glutamyl 5-phosphate  (cytosol)

20. acetylornithine transaminase, EC 2.6.1.11
   N2-Acetyl-L-ornithine + 2-Oxoglutarate <=> L-Glutamate + N-Acetyl-L-glutamate 5-semialdehyde  (cytosol)

21. glutamate 5-kinase, EC 2.7.2.11
   ATP + L-Glutamate => ADP + L-Glutamate 5-phosphate  (cytosol)

22. glutamate-5-semialdehyde dehydrogenase, EC 1.2.1.41
   H+ + NADPH + L-Glutamate 5-phosphate => NADP+ + Phosphate + L-Glutamate 5-semialdehyde  (cytosol)

23. L-glutamate 5-semialdehyde dehydratase (spontaneous)
   L-Glutamate 5-semialdehyde => H+ + H2O + 1-Pyrroline-5-carboxylate  (cytosol)

24. pyrroline-5-carboxylate reductase(nadph), EC 1.5.1.2
   2 H+ + NADPH + 1-Pyrroline-5-carboxylate => NADP+ + L-Proline  (cytosol)

25. Proline dehydrogenase, EC 1.5.-.-, 1.5.99.8
   FAD [cytosol] + L-Proline [cytosol] => H+ [cytosol] + FADH2 [extracellular space] + 1-Pyrroline-5-carboxylate [cytosol]

26. 1-pyrroline-5-carboxylate dehydrogenase, EC 1.2.1.88, 1.5.1.12
   NAD+ + 2 H2O + 1-Pyrroline-5-carboxylate => H+ + NADH + L-Glutamate  (cytosol)

27. pyrroline-5-carboxylate reductase(nadh), EC 1.5.1.2, 1.5.99.8
   2 H+ + NADH + 1-Pyrroline-5-carboxylate => NAD+ + L-Proline  (cytosol)

28. N4-Acetylaminobutanal_NAD+ oxidoreductase, EC 1.2.1.3
   NAD+ + H2O + N4-Acetylaminobutanal => 2 H+ + NADH + 4-Acetamidobutanoate  (cytosol)

29. ornithine transaminase, EC 2.6.1.13
   2-Oxoglutarate + Ornithine => L-Glutamate + L-Glutamate 5-semialdehyde  (cytosol)

30. Aminobutyraldehyde dehydrogenase, EC 1.2.1.-, 1.2.1.19, 1.2.1.3
   NAD+ + H2O + 4-Aminobutanal => 2 H+ + NADH + 4-Aminobutanoate  (cytosol)

31. adenosylmethionine decarboxylase, EC 4.1.1.50
   H+ + S-Adenosyl-L-methionine => CO2 + S-Adenosylmethioninamine  (cytosol)

32. carbamoyl-phosphate synthase (glutamine-hydrolysing), EC 6.3.5.5
   2 ATP + H2O + Bicarbonate + L-Glutamine => 2 ADP + 2 H+ + Phosphate + L-Glutamate + Carbamoyl phosphate  (cytosol)

33. L-1-pyrroline-3-hydroxy-5-carboxylate dehydrogenase, EC 1.2.1.88, 1.5.1, 1.5.1.12
   NAD+ + 2 H2O + L-1-Pyrroline-3-hydroxy-5-carboxylate => H+ + NADH + L-erythro-4-Hydroxyglutamate  (cytosol)

34. L-erythro-4-Hydroxyglutamate_2-oxoglutarate aminotransferase, EC 2.6.1.23
   2-Oxoglutarate + L-erythro-4-Hydroxyglutamate => L-Glutamate + 4-Hydroxy-2-oxoglutarate  (cytosol)